# Fructose and mannose metabolism - Coxiella burnetii Dugway 5J108-111
KEGG pathway cbd00051
Organism: Coxiella burnetii Dugway 5J108-111 (Prokaryotes > Bacteria > other Gammaproteobacteria > Coxiella)
Genes are placed on KEGG's reference pathway by orthology. The organism may not use every step.
Class: Metabolism > Carbohydrate metabolism

GDP-Man biosynthesis, Fru-6P => GDP-Man (module M01000, complete in this genome):
1. D-Fructose 6-phosphate <=> D-Mannose 6-phosphate. D-Mannose 6-phosphate <=> D-Fructose 6-phosphate (R00772, EC 5.3.1.8). Catalysed by mannose-1-phosphate guanylyltransferase / mannose-6-phosphate isomerase: CBUD_0685.
2. D-Mannose 6-phosphate <=> D-Mannose 1-phosphate (R01818, EC 5.4.2.8). Catalysed by phosphomannomutase / phosphoglucomutase: algC (CBUD_1786).
3. D-Mannose 1-phosphate => GDP-mannose. GTP + D-Mannose 1-phosphate <=> Diphosphate + GDP-mannose (R00885, EC 2.7.7.13). Catalysed by mannose-1-phosphate guanylyltransferase / mannose-6-phosphate isomerase: CBUD_0685.

GDP-L-Fuc biosynthesis, GDP-Man => GDP-L-Fuc (module M01016, complete in this genome):
1. GDP-mannose => GDP-4-dehydro-6-deoxy-D-mannose. GDP-mannose <=> GDP-4-dehydro-6-deoxy-D-mannose + H2O (R00888, EC 4.2.1.47). Catalysed by GDPmannose 4,6-dehydratase: gmd (CBUD_0703).
2. GDP-4-dehydro-6-deoxy-D-mannose => GDP-L-fucose. GDP-L-fucose + NADP+ <=> GDP-4-dehydro-6-deoxy-D-mannose + NADPH + H+ (R05692, EC 1.1.1.271). Catalysed by GDP-L-fucose synthase: wcaG (CBUD_0702).

Further reactions:
  D-Fructose 6-phosphate => D-Fructose 1,6-bisphosphate. ATP + D-Fructose 6-phosphate <=> ADP + D-Fructose 1,6-bisphosphate (R00756, EC 2.7.1.11). Catalysed by 6-phosphofructokinase 1: pfkA (CBUD_1738); ATP-dependent phosphofructokinase / diphosphate-dependent phosphofructokinase: CBUD_1362.
  D-Fructose 1,6-bisphosphate => D-Fructose 6-phosphate. D-Fructose 1,6-bisphosphate + H2O <=> D-Fructose 6-phosphate + Orthophosphate (R00762, EC 3.1.3.11). Catalysed by fructose 1,6-bisphosphate aldolase/phosphatase: CBUD_1562.
  D-Fructose 6-phosphate <=> D-Fructose 1,6-bisphosphate. Diphosphate + D-Fructose 6-phosphate <=> Orthophosphate + D-Fructose 1,6-bisphosphate (R00764, EC 2.7.1.90). Catalysed by ATP-dependent phosphofructokinase / diphosphate-dependent phosphofructokinase: CBUD_1362.
  D-Fructose 1,6-bisphosphate <=> D-Glyceraldehyde 3-phosphate. D-Fructose 1,6-bisphosphate <=> Glycerone phosphate + D-Glyceraldehyde 3-phosphate (R01068, EC 4.1.2.13). Catalysed by fructose 1,6-bisphosphate aldolase/phosphatase: CBUD_1562; fructose-bisphosphate aldolase, class II: fba (CBUD_0229).
  D-Glyceraldehyde 3-phosphate <=> Glycerone phosphate (R01015, EC 5.3.1.1). Catalysed by triosephosphate isomerase (TIM): tpiA (CBUD_0542).
  D-Fructose 1-phosphate <=> Glycerone phosphate + D-Glyceraldehyde (R02568, EC 4.1.2.13). Catalysed by fructose 1,6-bisphosphate aldolase/phosphatase: CBUD_1562; fructose-bisphosphate aldolase, class II: fba.
  alpha-D-Glucose <=> D-Fructose (R00878, EC 5.3.1.5). Catalysed by xylose isomerase: xylA (CBUD_1733).

Modules complete in this genome:
  GDP-L-Fuc biosynthesis, GDP-Man => GDP-L-Fuc (M01016)
  GDP-Man biosynthesis, Fru-6P => GDP-Man (M01000)
